A KEGG organism pathway
Organism: Peribacillus sp. S4 (Prokaryotes > Bacteria > Bacilli > Peribacillus)
Genes are placed on KEGG's reference pathway by orthology. The organism may not use every step.
Only part of this genome's gene assignments is listed here.

## Reactions
- D-Glucose 1-phosphate => UDP-glucose. UTP + D-Glucose 1-phosphate <=> Diphosphate + UDP-glucose (R00289, EC 2.7.7.9). Catalysed by UTP--glucose-1-phosphate uridylyltransferase: galU (ACJ9PY_04590), galU (ACJ9PY_13070), galU (ACJ9PY_18280), galU (ACJ9PY_18355), galU (ACJ9PY_23270).
- D-Ribulose 5-phosphate <=> D-Xylulose 5-phosphate (R01529, EC 5.1.3.1). Catalysed by ribulose-phosphate 3-epimerase: rpe (ACJ9PY_08040).
- L-Arabinose <=> L-Ribulose (R01761, EC 5.3.1.4). Catalysed by L-arabinose isomerase: araA (ACJ9PY_14405).

Name of this pathway: Pentose and glucuronate interconversions - Peribacillus sp. S4
KEGG pathway pers00040
Class: Metabolism > Carbohydrate metabolism
